# Metabolic pathways - Nothobranchius furzeri (turquoise killifish) (part 5 of 14)
KEGG pathway nfu01100
Organism: Nothobranchius furzeri (turquoise killifish) (Eukaryotes > Animals > Fishes > other Teleostei)
Derived from the reference map by orthology, which does not show that the pathway is active here.

Histidine degradation, histidine => N-formiminoglutamate => glutamate (module M00045, complete in this genome):
2. Urocanate <=> 4-Imidazolone-5-propanoate. 4-Imidazolone-5-propanoate <=> Urocanate + H2O (R02914, EC 4.2.1.49). Catalysed by urocanate hydratase: uroc1 (107385716).
3. 4-Imidazolone-5-propanoate <=> N-Formimino-L-glutamate. 4-Imidazolone-5-propanoate + H2O <=> N-Formimino-L-glutamate (R02288, EC 3.5.2.7). Catalysed by imidazolonepropionase: amdhd1 (107387482).
4. N-Formimino-L-glutamate <=> N-Formyl-L-glutamate. Reaction R02286. No gene is listed for this step.
5. N-Formyl-L-glutamate <=> L-Glutamate. Reaction R00525. No gene is listed for this step.
Alternative to steps 4-5: N-Formimino-L-glutamate <=> L-Glutamate. 5-Formiminotetrahydrofolate + L-Glutamate <=> Tetrahydrofolate + N-Formimino-L-glutamate (R02287, EC 2.1.2.5). Catalysed by glutamate formiminotransferase / formiminotetrahydrofolate cyclodeaminase: ftcd (107384588).

Glycine cleavage system (module M00621, complete in this genome):
1. Glycine + Lipoylprotein <=> [Protein]-S8-aminomethyldihydrolipoyllysine + CO2 (R03425, EC 1.4.4.2). Catalysed by glycine cleavage system P protein (glycine dehydrogenase): gldc (107394331).
2. [Protein]-S8-aminomethyldihydrolipoyllysine + Tetrahydrofolate <=> Dihydrolipoylprotein + 5,10-Methylenetetrahydrofolate + Ammonia (R04125, EC 2.1.2.10). Catalysed by glycine cleavage system T protein (aminomethyltransferase): amt (107390591).
3. Dihydrolipoylprotein <=> Lipoylprotein. Dihydrolipoylprotein + NAD+ <=> Lipoylprotein + NADH + H+ (R03815, EC 1.8.1.4). Catalysed by dihydrolipoyl dehydrogenase: dldh.
4. From the substrate of step 2: Glycine + Tetrahydrofolate <=> Ammonia + 5,10-Methylenetetrahydrofolate. Glycine + Tetrahydrofolate + NAD+ <=> 5,10-Methylenetetrahydrofolate + Ammonia + CO2 + NADH + H+ (R01221, EC 1.4.1.27). Catalysed by glycine cleavage system P protein (glycine dehydrogenase): gldc; dihydrolipoyl dehydrogenase: dldh; glycine cleavage system T protein (aminomethyltransferase): amt; glycine cleavage system H protein: gcshb (107381563), 107388859.

Galactose degradation, Leloir pathway, galactose => alpha-D-glucose-1P (module M00632, complete in this genome):
1. D-Galactose <=> alpha-D-Galactose (R10619, EC 5.1.3.3). Catalysed by aldose 1-epimerase: galm (107376430).
2. alpha-D-Galactose <=> alpha-D-Galactose 1-phosphate. ATP + alpha-D-Galactose <=> ADP + alpha-D-Galactose 1-phosphate (R01092, EC 2.7.1.6). Catalysed by galactokinase: galk1 (107373028), 107396520.
3. alpha-D-Galactose 1-phosphate + UDP-glucose <=> UDP-alpha-D-galactose + D-Glucose 1-phosphate. UDP-glucose + alpha-D-Galactose 1-phosphate <=> D-Glucose 1-phosphate + UDP-alpha-D-galactose (R00955, EC 2.7.7.12). Catalysed by UDPglucose--hexose-1-phosphate uridylyltransferase: galt (107396629).
4. UDP-alpha-D-galactose <=> UDP-glucose. UDP-glucose <=> UDP-alpha-D-galactose (R00291, EC 5.1.3.2). Catalysed by UDP-glucose 4-epimerase: gale (107392542).

Sulfoglycolipids biosynthesis, ceramide/1-alkyl-2-acylglycerol => sulfatide/seminolipid (module M00067, complete in this genome):
1. N-Acylsphingosine <=> Galactosylceramide. UDP-alpha-D-galactose + N-Acylsphingosine <=> UDP + Galactosylceramide (R01500, EC 2.4.1.47). Catalysed by ceramide galactosyltransferase: ugt8 (107375211).
2. Galactosylceramide <=> Sulfatide. 3'-Phosphoadenylyl sulfate + Galactosylceramide <=> Adenosine 3',5'-bisphosphate + Sulfatide (R04017, EC 2.8.2.11). Catalysed by galactosylceramide sulfotransferase: gal3st1b (107373629), gal3st1a (107393955).
3. New starting compound: 1-Alkyl-2-acylglycerol <=> Galactosyl-1-alkyl-2-acylglycerol. 1-Alkyl-2-acylglycerol + UDP-alpha-D-galactose <=> Galactosyl-1-alkyl-2-acylglycerol + UDP (R10804, EC 2.4.1.47). Catalysed by ceramide galactosyltransferase: ugt8.
4. Galactosyl-1-alkyl-2-acylglycerol <=> Seminolipid. 3'-Phosphoadenylyl sulfate + Galactosyl-1-alkyl-2-acylglycerol <=> Adenosine 3',5'-bisphosphate + Seminolipid (R10805, EC 2.8.2.11). Catalysed by galactosylceramide sulfotransferase: gal3st1b, gal3st1a.

Dermatan sulfate degradation (module M00076, complete in this genome):
1. Dermatan sulfate <=> (GalNAc)2 (GlcA)1 (LIdoA)1 (S)3. Reaction R07820. No gene is listed for this step.
2. (GalNAc)2 (GlcA)1 (LIdoA)1 (S)3 <=> (GalNAc)2 (GlcA)1 (LIdoA)1 (S)2. G13041 + H2O <=> G13042 + Sulfate (R07821, EC 3.1.6.13). Catalysed by iduronate 2-sulfatase: ids.
3. (GalNAc)2 (GlcA)1 (LIdoA)1 (S)2 <=> (GalNAc)2 (GlcA)1 (S)2. G13042 + H2O <=> G12336 + L-Iduronic acid (R07822, EC 3.2.1.76). Catalysed by L-iduronidase: idua.
4. (GalNAc)2 (GlcA)1 (S)2 <=> (GalNAc)2 (GlcA)1 (S)1. G12336 + H2O <=> G13043 + Sulfate (R07823, EC 3.1.6.12). Catalysed by arylsulfatase B: arsb (107374848).
5. (GalNAc)2 (GlcA)1 (S)1 <=> DWA-2. G13043 + H2O <=> DWA-2 + N-Acetylgalactosamine (R07824, EC 3.2.1.35). Catalysed by hyaluronoglucosaminidase: hyal2b (107385134), hyal1 (107385227), hyal2a (107385228), hyal4 (107389501), spam1 (107389502), hyal6 (107389503), hyal3 (107390589), si:dkey-72l14.3 (107390663).

Fatty acid biosynthesis, initiation (module M00082, complete in this genome):
1. Acetyl-CoA <=> Malonyl-CoA. ATP + Acetyl-CoA + HCO3- <=> ADP + Orthophosphate + Malonyl-CoA (R00742, EC 6.4.1.2). Catalysed by acetyl-CoA carboxylase / biotin carboxylase 2: acacb (107393958); acetyl-CoA carboxylase / biotin carboxylase 1: acaca (107386596).
2. Malonyl-CoA <=> Malonyl-[acyl-carrier protein]. Malonyl-CoA + Acyl-carrier protein <=> CoA + Malonyl-[acyl-carrier protein] (R01626, EC 2.3.1.39, 2.3.1.85). Catalysed by [acyl-carrier-protein] S-malonyltransferase: mcat (107386070); fatty acid synthase, animal type: fasn.
3. From the substrate of step 1: Acetyl-CoA <=> Acetyl-[acyl-carrier protein]. Acetyl-CoA + Acyl-carrier protein <=> CoA + Acetyl-[acyl-carrier protein] (R01624, EC 2.3.1.85). Catalysed by fatty acid synthase, animal type: fasn.
4. Acetyl-[acyl-carrier protein] + Malonyl-[acyl-carrier protein] <=> Acetoacetyl-[acp]. Reaction R04355 (fasn, oxsm), as in step 1 of module M00083.

Triacylglycerol biosynthesis (module M00089, complete in this genome):
1. sn-Glycerol 3-phosphate <=> 1-Acyl-sn-glycerol 3-phosphate. sn-Glycerol 3-phosphate + Acyl-CoA <=> 1-Acyl-sn-glycerol 3-phosphate + CoA (R00851, EC 2.3.1.15). Catalysed by glycerol-3-phosphate O-acyltransferase 1/2: gpam (107387850), gpat2 (107394178); glycerol-3-phosphate O-acyltransferase 3/4: gpat4 (107373223), gpat4 (107393727), agpat9l (107394281), gpat3 (107395182).
2. 1-Acyl-sn-glycerol 3-phosphate <=> Phosphatidate. Phosphatidate + CoA <=> 1-Acyl-sn-glycerol 3-phosphate + Acyl-CoA (R02241, EC 2.3.1.51). Catalysed by lysophosphatidate acyltransferase: agpat2 (107374952); lysocardiolipin and lysophospholipid acyltransferase: lclat1 (107392161); lysophospholipid acyltransferase 1/2: 107372516, mboat1 (107378733), mboat2a (107392270); lysophosphatidic acid acyltransferase / lysophosphatidylinositol acyltransferase: 107373468, agpat3 (107390227); lysophosphatidiate acyltransferase: agpat5 (107395868).
3. Phosphatidate <=> 1,2-Diacyl-sn-glycerol. Phosphatidate + H2O <=> 1,2-Diacyl-sn-glycerol + Orthophosphate (R02239, EC 3.1.3.4). Catalysed by phospholipid phosphatase: 107372722, plpp1a (107374730), ppap2d (107378305), 107390436, plpp2a (107392136), plpp2b (107393195), plpp3 (107393437), 107394137; phosphatidate phosphatase LPIN: 107375213, lpin1b (107378054), 107382518, lpin2 (107383782), zgc:123305 (107385524).
4. 1,2-Diacyl-sn-glycerol <=> Triacylglycerol. Triacylglycerol + CoA <=> 1,2-Diacyl-sn-glycerol + Acyl-CoA (R02251, EC 2.3.1.20). Catalysed by diacylglycerol O-acyltransferase 1: 107389273, dgat1a (107394608), dgat1b (107395184); diacylglycerol O-acyltransferase 2: dgat2 (107386011), mogat3b (107386510).

UDP-GlcNAc biosynthesis, eukaryotes, Fru-6P => UDP-GlcNAc (module M00892, complete in this genome):
1. D-Fructose 6-phosphate <=> D-Glucosamine 6-phosphate. L-Glutamine + D-Fructose 6-phosphate <=> L-Glutamate + D-Glucosamine 6-phosphate (R00768, EC 2.6.1.16). Catalysed by glutamine---fructose-6-phosphate transaminase (isomerizing): gfpt2 (107375897), gfpt1 (107393746).
2. D-Glucosamine 6-phosphate <=> N-Acetyl-D-glucosamine 6-phosphate. Acetyl-CoA + D-Glucosamine 6-phosphate <=> CoA + N-Acetyl-D-glucosamine 6-phosphate (R02058, EC 2.3.1.4). Catalysed by glucosamine-phosphate N-acetyltransferase: gnpnat1 (107381893).
3. N-Acetyl-D-glucosamine 6-phosphate <=> N-Acetyl-alpha-D-glucosamine 1-phosphate (R08193, EC 5.4.2.3). Catalysed by phosphoacetylglucosamine mutase: pgm3 (107378034).
4. N-Acetyl-alpha-D-glucosamine 1-phosphate <=> UDP-N-acetyl-alpha-D-glucosamine. UTP + N-Acetyl-alpha-D-glucosamine 1-phosphate <=> Diphosphate + UDP-N-acetyl-alpha-D-glucosamine (R00416, EC 2.7.7.23). Catalysed by UDP-N-acetylglucosamine/UDP-N-acetylgalactosamine diphosphorylase: uap1l1 (107374999), uap1 (107393361).

Proline metabolism (module M00972, complete in this genome):
1. L-Ornithine <=> L-Glutamate 5-semialdehyde. L-Ornithine + 2-Oxoglutarate <=> L-Glutamate 5-semialdehyde + L-Glutamate (R00667, EC 2.6.1.13). Catalysed by ornithine--oxo-acid transaminase: oat (107387790).
2. L-Glutamate 5-semialdehyde <=> (S)-1-Pyrroline-5-carboxylate. L-Glutamate 5-semialdehyde <=> (S)-1-Pyrroline-5-carboxylate + H2O (R03314). Non-enzymatic.
3. (S)-1-Pyrroline-5-carboxylate <=> L-Proline. L-Proline + NAD+ <=> (S)-1-Pyrroline-5-carboxylate + NADH + H+ (R01248, EC 1.5.1.2). Catalysed by pyrroline-5-carboxylate reductase: 107376596, pycr1b (107392266), pycr3 (107393034). Alternatively: L-Proline + NADP+ <=> (S)-1-Pyrroline-5-carboxylate + NADPH + H+ (R01251, EC 1.5.1.2). Catalysed by pyrroline-5-carboxylate reductase: 107376596, pycr1b, pycr3.
4. L-Proline <=> (S)-1-Pyrroline-5-carboxylate. L-Proline + Quinone <=> (S)-1-Pyrroline-5-carboxylate + Hydroquinone (R01253, EC 1.5.5.2). Catalysed by proline dehydrogenase: prodha (107373658).

GPI-anchor remodeling (module M00983, complete in this genome):
1. C22970 <=> C22971. C22970 + H2O <=> C22971 + Hexadecanoic acid (R13398, EC 3.-.-.-). Catalysed by GPI inositol-deacylase: pgap1 (107396301).
2. C22971 <=> C22963. C22971 + H2O <=> C22963 + Ethanolamine phosphate (R13399, EC 3.1.-.-). Catalysed by ethanolamine phosphate phosphodiesterase: mppe1 (107383532).
3. C22963 <=> C22964. C22963 + H2O <=> C22964 + Unsaturated fatty acid (R13394, EC 3.1.1.-). Catalysed by post-GPI attachment to proteins factor 3: pgap3 (107387935).
4. C22964 <=> C22965. C22964 + Stearoyl-CoA <=> C22965 + CoA (R13396, EC 2.3.1.-). Catalysed by post-GPI attachment to proteins factor 2: 107380548, pgap2 (107396669).

Serine biosynthesis, glycerate-3P => serine (module M00020, complete in this genome):
1. 3-Phospho-D-glycerate <=> 3-Phosphonooxypyruvate. 3-Phospho-D-glycerate + NAD+ <=> 3-Phosphonooxypyruvate + NADH + H+ (R01513, EC 1.1.1.95). Catalysed by D-3-phosphoglycerate dehydrogenase / 2-oxoglutarate reductase: phgdh (107390038).
2. 3-Phosphonooxypyruvate <=> O-Phospho-L-serine. O-Phospho-L-serine + 2-Oxoglutarate <=> 3-Phosphonooxypyruvate + L-Glutamate (R04173, EC 2.6.1.52). Catalysed by phosphoserine aminotransferase: psat1 (107394310).
3. O-Phospho-L-serine <=> L-Serine. O-Phospho-L-serine + H2O <=> L-Serine + Orthophosphate (R00582, EC 3.1.3.3). Catalysed by phosphoserine phosphatase: psph (107380369).

GABA (gamma-Aminobutyrate) shunt (module M00027, complete in this genome):
1. L-Glutamate <=> 4-Aminobutanoate. L-Glutamate <=> 4-Aminobutanoate + CO2 (R00261, EC 4.1.1.15). Catalysed by glutamate decarboxylase: gad2 (107383043), 107384443, gad1 (107390031).
2. 4-Aminobutanoate <=> Succinate semialdehyde. 4-Aminobutanoate + 2-Oxoglutarate <=> Succinate semialdehyde + L-Glutamate (R01648, EC 2.6.1.19). Catalysed by 4-aminobutyrate aminotransferase / (S)-3-amino-2-methylpropionate transaminase: abat (107395607).
3. Succinate semialdehyde <=> Succinate. Succinate semialdehyde + NAD+ + H2O <=> Succinate + NADH + H+ (R00713, EC 1.2.1.24). Catalysed by succinate-semialdehyde dehydrogenase: aldh5a1 (107379020).

C10-C20 isoprenoid biosynthesis, non-plant eukaryotes (module M00367, complete in this genome):
1. Dimethylallyl diphosphate + Isopentenyl diphosphate <=> Geranyl diphosphate. Dimethylallyl diphosphate + Isopentenyl diphosphate <=> Diphosphate + Geranyl diphosphate (R01658, EC 2.5.1.1). Catalysed by farnesyl diphosphate synthase: fdps (107379594); geranylgeranyl diphosphate synthase, type III: ggps1 (107375433).
2. Geranyl diphosphate + Isopentenyl diphosphate <=> trans,trans-Farnesyl diphosphate. Geranyl diphosphate + Isopentenyl diphosphate <=> Diphosphate + trans,trans-Farnesyl diphosphate (R02003, EC 2.5.1.10). Catalysed by farnesyl diphosphate synthase: fdps; geranylgeranyl diphosphate synthase, type III: ggps1.
3. trans,trans-Farnesyl diphosphate + Isopentenyl diphosphate <=> Geranylgeranyl diphosphate. trans,trans-Farnesyl diphosphate + Isopentenyl diphosphate <=> Diphosphate + Geranylgeranyl diphosphate (R02061, EC 2.5.1.29). Catalysed by geranylgeranyl diphosphate synthase, type III: ggps1.

Inositol phosphate metabolism, Ins(1,3,4)P3 => phytate (module M00132, complete in this genome):
1. 1D-myo-Inositol 1,3,4-trisphosphate <=> 1D-myo-Inositol 1,3,4,6-tetrakisphosphate. ATP + 1D-myo-Inositol 1,3,4-trisphosphate <=> ADP + 1D-myo-Inositol 1,3,4,6-tetrakisphosphate (R03429, EC 2.7.1.159). Catalysed by inositol-1,3,4-trisphosphate 5/6-kinase / inositol-tetrakisphosphate 1-kinase: itpk1b (107392041).
2. 1D-myo-Inositol 1,3,4,6-tetrakisphosphate <=> 1D-myo-Inositol 1,3,4,5,6-pentakisphosphate. ATP + 1D-myo-Inositol 1,3,4,6-tetrakisphosphate <=> ADP + 1D-myo-Inositol 1,3,4,5,6-pentakisphosphate (R03478, EC 2.7.1.140). Catalysed by inositol-polyphosphate multikinase: ipmkb (107396954).
3. 1D-myo-Inositol 1,3,4,5,6-pentakisphosphate <=> Phytic acid. Phytic acid + ADP <=> 1D-myo-Inositol 1,3,4,5,6-pentakisphosphate + ATP (R05202, EC 2.7.1.158). Catalysed by inositol-pentakisphosphate 2-kinase: ippk (107384818).

Glycosaminoglycan biosynthesis, chondroitin sulfate backbone (module M00058, complete in this genome):
1. (Gal)2 (GlcA)1 (Xyl)1 (Ser)1 <=> (Gal)2 (GalNAc)1 (GlcA)1 (Xyl)1 (Ser)1. UDP-N-acetyl-D-galactosamine + G00157 <=> UDP + G00158 (R05929, EC 2.4.1.174). Catalysed by chondroitin sulfate N-acetylgalactosaminyltransferase 1/2: csgalnact1 (107373900), csgalnact2 (107375371), 107394138.
2. (Gal)2 (GalNAc)1 (GlcA)1 (Xyl)1 (Ser)1 <=> (Gal)2 (GalNAc)1 (GlcA)2 (Xyl)1 (Ser)1. UDP-D-glucuronate + G00158 <=> UDP + G00159 (R05931, EC 2.4.1.226). Catalysed by chondroitin polymerizing factor: chpfa (107390225); chondroitin polymerizing factor 2: chpf2 (107382546); chondroitin sulfate synthase: chsy1 (107372807).
3. (Gal)2 (GalNAc)1 (GlcA)2 (Xyl)1 (Ser)1 <=> (Gal)2 (GalNAc)2 (GlcA)2 (Xyl)1 (Ser)1. UDP-N-acetyl-D-galactosamine + G00159 <=> UDP + G00160 (R05932, EC 2.4.1.175). Catalysed by chondroitin polymerizing factor: chpfa; chondroitin sulfate synthase: chsy1.

Glycosaminoglycan biosynthesis, heparan sulfate backbone (module M00059, complete in this genome):
1. (Gal)2 (GlcA)1 (Xyl)1 (Ser)1 <=> (Gal)2 (GlcA)1 (GlcNAc)1 (Xyl)1 (Ser)1. UDP-N-acetyl-D-glucosamine + G00157 <=> UDP + G00162 (R05930, EC 2.4.1.223). Catalysed by alpha-1,4-N-acetylglucosaminyltransferase EXTL2: extl2 (107384011); alpha-1,4-N-acetylglucosaminyltransferase EXTL3: extl3 (107377723).
2. (Gal)2 (GlcA)1 (GlcNAc)1 (Xyl)1 (Ser)1 <=> (Gal)2 (GlcA)2 (GlcNAc)1 (Xyl)1 (Ser)1. UDP-D-glucuronate + G00162 <=> UDP + G00163 (R05935, EC 2.4.1.225). Catalysed by glucuronyl/N-acetylglucosaminyl transferase EXT1: 107377760, 107378775, ext1b (107394502), ext1c (107394966); glucuronyl/N-acetylglucosaminyl transferase EXT2: ext2 (107381443).
3. (Gal)2 (GlcA)2 (GlcNAc)1 (Xyl)1 (Ser)1 <=> (Gal)2 (GlcA)2 (GlcNAc)2 (Xyl)1 (Ser)1. UDP-N-acetyl-D-glucosamine + G00163 <=> UDP + G00164 (R05936, EC 2.4.1.224). Catalysed by alpha-1,4-N-acetylglucosaminyltransferase EXTL3: extl3.

Creatine pathway (module M00047, complete in this genome):
1. L-Arginine <=> Guanidinoacetate. L-Arginine + Glycine <=> L-Ornithine + Guanidinoacetate (R00565, EC 2.1.4.1). Catalysed by glycine amidinotransferase: gatm (107381709).
2. Guanidinoacetate <=> Creatine. S-Adenosyl-L-methionine + Guanidinoacetate <=> S-Adenosyl-L-homocysteine + Creatine (R01883, EC 2.1.1.2). Catalysed by guanidinoacetate N-methyltransferase: gamt (107392816).
3. Creatine <=> Phosphocreatine. ATP + Creatine <=> ADP + Phosphocreatine (R01881, EC 2.7.3.2). Catalysed by creatine kinase: 107377899, ckmt1 (107388379), ckba (107391619), ckmt2 (107394168), ckmt2a (107395776); creatine kinase M-type: ckmb (107379783), ckma (107386319).
4. Phosphocreatine <=> Creatinine. Phosphocreatine <=> Creatinine + Orthophosphate (R07420). Non-enzymatic.

Proline biosynthesis, glutamate => proline (module M00015, complete in this genome):
1. L-Glutamate <=> L-Glutamyl 5-phosphate. ATP + L-Glutamate <=> ADP + L-Glutamyl 5-phosphate (R00239, EC 2.7.2.11). Catalysed by delta-1-pyrroline-5-carboxylate synthetase: 107375402, aldh18a1 (107387577).
2. L-Glutamyl 5-phosphate <=> L-Glutamate 5-semialdehyde. L-Glutamate 5-semialdehyde + Orthophosphate + NADP+ <=> L-Glutamyl 5-phosphate + NADPH + H+ (R03313, EC 1.2.1.41). Catalysed by delta-1-pyrroline-5-carboxylate synthetase: 107375402, aldh18a1.
3. L-Glutamate 5-semialdehyde <=> (S)-1-Pyrroline-5-carboxylate. L-Glutamate 5-semialdehyde <=> (S)-1-Pyrroline-5-carboxylate + H2O (R03314). Non-enzymatic.
4. (S)-1-Pyrroline-5-carboxylate <=> L-Proline. Reaction R01251 (107376596, pycr1b, pycr3), as in step 3 of module M00972.

Acylglycerol degradation (module M00098, complete in this genome):
1. Triacylglycerol <=> 1,2-Diacyl-sn-glycerol. Triacylglycerol + H2O <=> 1,2-Diacyl-sn-glycerol + Fatty acid (R02250, EC 3.1.1.3). Catalysed by bile salt-stimulated lipase: cel.1 (107375134), 107386168; patatin-like phospholipase domain-containing protein 3: pnpla3 (107381587); pancreatic lipase-related protein 1: 107372330; patatin-like phospholipase domain-containing protein 2: 107388365, 107388367, pnpla2 (107388678), pnpla1 (107390959); hepatic triacylglycerol lipase: lipca (107381375); endothelial lipase: lipg (107394296).
2. 1,2-Diacyl-sn-glycerol <=> 1-Acylglycerol. 1,2-Diacyl-sn-glycerol + H2O <=> 1-Acylglycerol + Fatty acid (R02687, EC 3.1.1.3). Catalysed by bile salt-stimulated lipase: cel.1, 107386168; patatin-like phospholipase domain-containing protein 3: pnpla3; pancreatic lipase-related protein 1: 107372330; patatin-like phospholipase domain-containing protein 2: 107388365, 107388367, pnpla2, pnpla1; hepatic triacylglycerol lipase: lipca; endothelial lipase: lipg.
3. 1-Acylglycerol <=> Glycerol. 1-Acylglycerol + H2O <=> Glycerol + Fatty acid (R01351, EC 3.1.1.23). Catalysed by acylglycerol lipase: mgll (107390599); abhydrolase domain-containing protein 16A: abhd16a (107379500).

Propanoyl-CoA metabolism, propanoyl-CoA => succinyl-CoA (module M00741, complete in this genome):
1. Propanoyl-CoA <=> (S)-Methylmalonyl-CoA. ATP + Propanoyl-CoA + HCO3- <=> ADP + Orthophosphate + (S)-Methylmalonyl-CoA (R01859, EC 6.4.1.3). Catalysed by propionyl-CoA carboxylase alpha subunit: pcca (107376437); propionyl-CoA carboxylase beta subunit: pccb (107392065).
2. (S)-Methylmalonyl-CoA <=> (R)-Methylmalonyl-CoA. (R)-Methylmalonyl-CoA <=> (S)-Methylmalonyl-CoA (R02765, EC 5.1.99.1). Catalysed by methylmalonyl-CoA/ethylmalonyl-CoA epimerase: mcee (107381615).
3. (R)-Methylmalonyl-CoA <=> Succinyl-CoA (R00833, EC 5.4.99.2). Catalysed by methylmalonyl-CoA mutase: mmut (107378132).

UDP-Glc biosynthesis, Glc => UDP-Glc (module M00549, complete in this genome):
1. alpha-D-Glucose <=> alpha-D-Glucose 6-phosphate. Reaction R01786 (107382412, hk3, 107393526, hk2, gck), as in step 1 of module M00001.
2. alpha-D-Glucose 6-phosphate <=> D-Glucose 1-phosphate. D-Glucose 1-phosphate <=> alpha-D-Glucose 6-phosphate (R00959, EC 5.4.2.2). Catalysed by phosphoglucomutase: 107384395, pgm1 (107392919); phosphoglucomutase / phosphopentomutase: pgm2 (107382157).
3. D-Glucose 1-phosphate <=> UDP-glucose. UTP + D-Glucose 1-phosphate <=> Diphosphate + UDP-glucose (R00289, EC 2.7.7.9). Catalysed by UTP--glucose-1-phosphate uridylyltransferase: ugp2b (107376056), 107382284.

Betaine biosynthesis, choline => betaine (module M00555, complete in this genome):
1. Choline <=> Betaine aldehyde. Choline + Acceptor <=> Betaine aldehyde + Reduced acceptor (R01025, EC 1.1.99.1). Catalysed by choline dehydrogenase: chdh (107390581).
2. Betaine aldehyde <=> Betaine. Betaine aldehyde + NAD+ + H2O <=> Betaine + NADH + 2 H+ (R02565, EC 1.2.1.8). Catalysed by aldehyde dehydrogenase family 7 member A1: aldh7a1. Alternatively: Betaine aldehyde + NADP+ + H2O <=> Betaine + NADPH + 2 H+ (R02566, EC 1.2.1.8). Catalysed by aldehyde dehydrogenase family 7 member A1: aldh7a1.

Glycosphingolipid biosynthesis, ganglio series, LacCer => GT3 (module M00069, complete in this genome):
1. Lactosylceramide <=> GM3. CMP-N-acetylneuraminate + Lactosylceramide <=> CMP + GM3 (R05937, EC 2.4.3.9). Catalysed by lactosylceramide alpha-2,3-sialyltransferase (sialyltransferase 9): st3gal5 (107390897).
2. GM3 <=> GD3. CMP-N-acetylneuraminate + GM3 <=> CMP + GD3 (R05940, EC 2.4.3.8). Catalysed by alpha-N-acetylneuraminate alpha-2,8-sialyltransferase (sialyltransferase 8A): st8sia1 (107379800).
3. GD3 <=> GT3. CMP-N-acetylneuraminate + GD3 <=> CMP + GT3 (R05947, EC 2.4.3.8). Catalysed by alpha-N-acetyl-neuraminate alpha-2,8-sialyltransferase (sialyltransferase 8E): st8sia5 (107374752); alpha-N-acetylneuraminate alpha-2,8-sialyltransferase (sialyltransferase 8A): st8sia1.

Phosphatidylcholine (PC) biosynthesis, choline => PC (module M00090, complete in this genome):
1. Choline <=> Choline phosphate. ATP + Choline <=> ADP + Choline phosphate (R01021, EC 2.7.1.32). Catalysed by choline/ethanolamine kinase: chkb (107388900), chka (107389246).
2. Choline phosphate <=> CDP-choline. CTP + Choline phosphate <=> Diphosphate + CDP-choline (R01890, EC 2.7.7.15). Catalysed by choline-phosphate cytidylyltransferase: pcyt1b (107382960), pcyt1aa (107384106), 107386410.
3. CDP-choline <=> Phosphatidylcholine. CDP-choline + 1,2-Diacyl-sn-glycerol <=> CMP + Phosphatidylcholine (R01321, EC 2.7.8.2). Catalysed by diacylglycerol cholinephosphotransferase: chpt1 (107386145); choline/ethanolamine phosphotransferase: cept1b (107384952).

Phosphatidylcholine (PC) biosynthesis, PE => PC (module M00091, complete in this genome):
1. Phosphatidylethanolamine <=> Phosphatidyl-N-methylethanolamine. S-Adenosyl-L-methionine + Phosphatidylethanolamine <=> S-Adenosyl-L-homocysteine + Phosphatidyl-N-methylethanolamine (R02056, EC 2.1.1.17). Catalysed by phosphatidylethanolamine/phosphatidyl-N-methylethanolamine N-methyltransferase: pemt (107388266).
2. Phosphatidyl-N-methylethanolamine <=> Phosphatidyl-N-dimethylethanolamine. S-Adenosyl-L-methionine + Phosphatidyl-N-methylethanolamine <=> S-Adenosyl-L-homocysteine + Phosphatidyl-N-dimethylethanolamine (R03424, EC 2.1.1.71). Catalysed by phosphatidylethanolamine/phosphatidyl-N-methylethanolamine N-methyltransferase: pemt.
3. Phosphatidyl-N-dimethylethanolamine <=> Phosphatidylcholine. S-Adenosyl-L-methionine + Phosphatidyl-N-dimethylethanolamine <=> S-Adenosyl-L-homocysteine + Phosphatidylcholine (R01320, EC 2.1.1.71). Catalysed by phosphatidylethanolamine/phosphatidyl-N-methylethanolamine N-methyltransferase: pemt.

Phosphatidylethanolamine (PE) biosynthesis, ethanolamine => PE (module M00092, complete in this genome):
1. Ethanolamine <=> Ethanolamine phosphate. ATP + Ethanolamine <=> ADP + Ethanolamine phosphate (R01468, EC 2.7.1.82). Catalysed by ethanolamine kinase: etnk1 (107383597), zgc:113516 (107388354), etnk2 (107397109); choline/ethanolamine kinase: chkb, chka.
2. Ethanolamine phosphate <=> CDP-ethanolamine. CTP + Ethanolamine phosphate <=> Diphosphate + CDP-ethanolamine (R02038, EC 2.7.7.14). Catalysed by ethanolamine-phosphate cytidylyltransferase: pcyt2 (107392225).
3. CDP-ethanolamine <=> Phosphatidylethanolamine. CDP-ethanolamine + 1,2-Diacyl-sn-glycerol <=> CMP + Phosphatidylethanolamine (R02057, EC 2.7.8.1). Catalysed by ethanolaminephosphotransferase: selenoi (107378145); choline/ethanolamine phosphotransferase: cept1b.

Glycogen biosynthesis, glucose-1P => glycogen/starch (module M00854, complete in this genome):
1. D-Glucose 1-phosphate <=> UDP-glucose. Reaction R00289 (ugp2b, 107382284), as in step 3 of module M00549.
2. UDP-glucose <=> Amylose. UDP-glucose + Amylose <=> UDP + Amylose (R00292, EC 2.4.1.11). Catalysed by glycogen synthase: gys1 (107376658), gys2 (107381436); glycogenin: gyg1b (107382807), gyg2 (107384517), 107392094.
3. From the substrate of step 1: D-Glucose 1-phosphate <=> ADP-glucose. Reaction R00948. No gene is listed for this step.
4. ADP-glucose <=> Amylose. Reaction R02421. No gene is listed for this step.
5. Amylose <=> Starch (R02110, EC 2.4.1.18). Catalysed by 1,4-alpha-glucan branching enzyme: gbe1b (107380212).

Lipoic acid biosynthesis, animals and bacteria, octanoyl-ACP => dihydrolipoyl-H => dihydrolipoyl-E2 (module M00883, complete in this genome):
1. Octanoyl-[acp] <=> [Glycine cleavage system H]-N6-octanoyl-L-lysine. Octanoyl-[acp] + Glycine cleavage system H <=> [Glycine cleavage system H]-N6-octanoyl-L-lysine + Acyl-carrier protein (R12428, EC 2.3.1.181). Catalysed by lipoyl(octanoyl) transferase 2: lipt2 (107395539).
2. [Glycine cleavage system H]-N6-octanoyl-L-lysine <=> Dihydrolipoylprotein. [Glycine cleavage system H]-N6-octanoyl-L-lysine + [Fe-S] cluster scaffold protein carrying a [4Fe-4S]2+ cluster + 2 S-Adenosyl-L-methionine + 2 Reduced [2Fe-2S] ferredoxin + 8 H+ <=> Dihydrolipoylprotein + [Fe-S] cluster scaffold protein + 2 Hydrogen sulfide + 4 Fe2+ + 2 L-Methionine + 2 5'-Deoxyadenosine + 2 Oxidized [2Fe-2S] ferredoxin (R12424, EC 2.8.1.8). Catalysed by lipoyl synthase: lias (107382147).
3. Dihydrolipoylprotein <=> Enzyme N6-(dihydrolipoyl)lysine. Dihydrolipoylprotein + Lipoyl-carrier protein E2 <=> Glycine cleavage system H + Enzyme N6-(dihydrolipoyl)lysine (R12432, EC 2.3.1.204). Catalysed by lipoyltransferase 1: lipt1 (107384618).

Betaine metabolism, animals, betaine => glycine (module M00974, complete in this genome):
1. Betaine <=> N,N-Dimethylglycine. Betaine + L-Homocysteine <=> N,N-Dimethylglycine + L-Methionine (R02821, EC 2.1.1.5). Catalysed by betaine-homocysteine S-methyltransferase: bhmt (107374849), 107394162.
2. N,N-Dimethylglycine <=> Sarcosine. N,N-Dimethylglycine + Tetrahydrofolate + Electron-transferring flavoprotein <=> Sarcosine + 5,10-Methylenetetrahydrofolate + Reduced electron-transferring flavoprotein (R01565, EC 1.5.8.4). Catalysed by dimethylglycine dehydrogenase: dmgdh (107374847).
3. Sarcosine <=> Glycine. Sarcosine + Tetrahydrofolate + Electron-transferring flavoprotein <=> Glycine + 5,10-Methylenetetrahydrofolate + Reduced electron-transferring flavoprotein (R00611, EC 1.5.8.3). Catalysed by sarcosine dehydrogenase: sardh (107372413).

GDP-Man biosynthesis, Man => GDP-Man (module M01015, complete in this genome):
1. D-Mannose <=> D-Mannose 6-phosphate. ATP + D-Mannose <=> ADP + D-Mannose 6-phosphate (R01326, EC 2.7.1.1). Catalysed by hexokinase: 107382412, hk3, 107393526, hk2.
2. D-Mannose 6-phosphate <=> D-Mannose 1-phosphate (R01818, EC 5.4.2.8). Catalysed by phosphomannomutase: pmm1 (107376315), pmm2 (107394455).
3. D-Mannose 1-phosphate <=> GDP-mannose. GTP + D-Mannose 1-phosphate <=> Diphosphate + GDP-mannose (R00885, EC 2.7.7.13). Catalysed by mannose-1-phosphate guanylyltransferase: gmppb (107385090), gmppaa (107390223).

GABA biosynthesis, eukaryotes, putrescine => GABA (module M00135, complete in this genome):
1. Putrescine <=> N-Acetylputrescine. Reaction R01156. No gene is listed for this step.
2. N-Acetylputrescine <=> N4-Acetylaminobutanal. N-Acetylputrescine + H2O + Oxygen <=> N4-Acetylaminobutanal + Ammonia + Hydrogen peroxide (R04025, EC 1.4.3.4). Catalysed by monoamine oxidase: maoa (107389517), 107396270, 107396981.
3. N4-Acetylaminobutanal <=> 4-Acetamidobutanoate. N4-Acetylaminobutanal + NAD+ + H2O <=> 4-Acetamidobutanoate + NADH + H+ (R05050, EC 1.2.1.3). Catalysed by aldehyde dehydrogenase (NAD+): aldh16a1 (107376196), aldh2 (107378988), 107380741, 107380742, aldh3a2b (107386903); aldehyde dehydrogenase family 9 member A1: aldh9a1b (107384405), aldh9a1a.1 (107387362); aldehyde dehydrogenase family 7 member A1: aldh7a1.
4. 4-Acetamidobutanoate <=> 4-Aminobutanoate. Reaction R01987. No gene is listed for this step.

Lactosylceramide biosynthesis (module M00066, complete in this genome):
1. N-Acylsphingosine <=> Glucosylceramide. UDP-glucose + N-Acylsphingosine <=> UDP + Glucosylceramide (R01497, EC 2.4.1.80). Catalysed by ceramide glucosyltransferase: ugcg (107374985).
2. Glucosylceramide <=> Lactosylceramide. Glucosylceramide + UDP-alpha-D-galactose <=> Lactosylceramide + UDP (R03354, EC 2.4.1.274). Catalysed by beta-1,4-galactosyltransferase 5: b4galt5 (107391037).

Glutathione biosynthesis, glutamate => glutathione (module M00118, complete in this genome):
1. L-Glutamate <=> gamma-L-Glutamyl-L-cysteine. ATP + L-Glutamate + L-Cysteine <=> ADP + Orthophosphate + gamma-L-Glutamyl-L-cysteine (R00894, EC 6.3.2.2). Catalysed by glutamate---cysteine ligase catalytic subunit: gclc (107396606); glutamate---cysteine ligase regulatory subunit: gclm (107393164).
2. gamma-L-Glutamyl-L-cysteine <=> Glutathione. ATP + gamma-L-Glutamyl-L-cysteine + Glycine <=> ADP + Orthophosphate + Glutathione (R00497, EC 6.3.2.3). Catalysed by glutathione synthase: gss (107391352).

Cholecalciferol biosynthesis (module M00103, complete in this genome):
1. 7-Dehydrocholesterol <=> Vitamin D3. 7-Dehydrocholesterol + hn <=> Vitamin D3 (R03311). Non-enzymatic.
2. Vitamin D3 <=> Calcidiol. Calcidiol + [Oxidized NADPH---hemoprotein reductase] + H2O <=> Vitamin D3 + [Reduced NADPH---hemoprotein reductase] + Oxygen (R03611, EC 1.14.14.24). Catalysed by vitamin D 25-hydroxylase: cyp2r1 (107381435).
3. Calcidiol <=> Calcitriol. Calcidiol + 2 Reduced adrenal ferredoxin + 2 H+ + Oxygen <=> Calcitriol + Oxidized adrenal ferredoxin + H2O (R03610, EC 1.14.15.18). Catalysed by calcidiol 1-monooxygenase (25-hydroxyvitamin D3 1alpha-hydroxylase): cyp27b1 (107385653).

Sphingosine degradation (module M00100, complete in this genome):
1. Sphingosine <=> Sphingosine 1-phosphate. Sphingosine + ATP <=> Sphingosine 1-phosphate + ADP (R01926, EC 2.7.1.91). Catalysed by sphingosine kinase: 107374236, sphk2 (107379707), sphk1 (107382243).
2. Sphingosine 1-phosphate <=> Ethanolamine phosphate. Sphingosine 1-phosphate <=> Ethanolamine phosphate + Hexadecenal (R06516, EC 4.1.2.27). Catalysed by sphinganine-1-phosphate aldolase: sgpl1 (107374430).
